Pseudomonas putida KT2440_GCF_000007565.2.seed (wupeng1998/PEAR): Arginine and proline metabolism
Organism: Pseudomonas putida KT2440
38 reactions and 76 genes.
The model file names no subsystems; reactions are grouped by the subsystem or pathway that their identifiers have in BiGG, VMH, KEGG or MetaCyc, so a group may be only a fragment of its pathway.

- trans-4-Hydroxy-L-proline ⇌ cis-4-Hydroxy-D-proline in the cytosol. trans-4-Hydroxy-L-proline 2-epimerase (EC 5.1.1.8), encoded by WP_010952392.1.
- H2O + H+ + Creatinine ⇌ NH3 + N-Methylhydantoin in the cytosol. Creatinine iminohydrolase (EC 3.5.4.1, 3.5.4.21), encoded by WP_010954074.1.
- 2 H2O + ATP + N-Methylhydantoin → ADP + Phosphate + 2 H+ + N-Carbamoylsarcosine in the cytosol. N-Methylimidazolidine-2,4-dione amidohydrolase (ATP-hydrolysing) (EC 3.5.2.14), encoded by WP_010954373.1 or WP_010954372.1.
- NH3 + 2,5-Dioxopentanoate → H2O + H+ + 1-Pyrroline-4-hydroxy-2-carboxylate in the cytosol. 1-Pyrroline-4-hydroxy-2-carboxylate aminohydrolase (decyclizing) (EC 3.5.4.22), encoded by WP_010952391.1.
- H2O + L-Arginine → NH3 + Citrulline in the cytosol. L-Arginine iminohydrolase (EC 3.5.3.6), encoded by WP_010952186.1.
- H2O + N-Acetyl-L-citrulline ⇌ Acetate + Citrulline in the cytosol. N-acetyl-L-citrulline amidohydrolase (EC 3.5.1.16), encoded by WP_010955712.1.
- H2O + N-Acetylornithine ⇌ Acetate + Ornithine in the cytosol. N2-Acetyl-L-ornithine amidohydrolase (EC 3.5.1.14, 3.5.1.16), encoded by WP_010955712.1.
- L-Glutamate + N-Acetylornithine ⇌ Ornithine + N-Acetyl-L-glutamate in the cytosol. N2-Acetyl-L-ornithine:L-glutamate N-acetyltransferase (EC 2.3.1.35), encoded by WP_010952461.1.
- Ornithine + H+ → CO2 + Putrescine in the cytosol. L-ornithine carboxy-lyase (putrescine-forming) (EC 4.1.1.17), encoded by WP_003248498.1.
- NADPH + H+ + Putrescine + L-Aspartate4-semialdehyde ⇌ H2O + NADP + (2S)-2-amino-5-[(3-aminopropyl)amino]pentanoate in the cytosol. carboxyspermidine:NADP+ oxidoreductase (EC 1.5.1.-, 1.5.1.43), encoded by WP_003248123.1.
- H+ + (2S)-2-amino-5-[(3-aminopropyl)amino]pentanoate → CO2 + Spermidine in the cytosol. carboxyspermidine carboxy-lyase (spermidine-forming) (EC 4.1.1.-, 4.1.1.96), encoded by WP_003248125.1.
- Ornithine → NH3 + L-Proline in the cytosol. L-ornithine ammonia-lyase (cyclizing; L-proline-forming) (EC 4.3.1.12), encoded by WP_010954075.1 or WP_010954390.1.
- FAD + L-Proline ⇌ FADH2 + 1-Pyrroline-5-carboxylate in the cytosol. Proline dehydrogenase (EC 1.5.99.8), encoded by WP_010955523.1.
- NADP + L-Proline ⇌ NADPH + 2 H+ + 1-Pyrroline-5-carboxylate in the cytosol. L-Proline:NADP+ 5-oxidoreductase (EC 1.5.1.2), encoded by WP_010954608.1 or WP_010955638.1.
- NAD + L-Proline ⇌ NADH + 2 H+ + 1-Pyrroline-5-carboxylate in the cytosol. L-Proline:NAD+ 5-oxidoreductase (EC 1.5.1.2), encoded by WP_010954608.1 or WP_010955638.1.
- Ornithine + Carbamoylphosphate → Phosphate + H+ + Citrulline in the cytosol. Carbamoyl-phosphate:L-ornithine carbamoyltransferase (EC 2.1.3.3), encoded by WP_010952185.1 or WP_010952249.1.
- ATP + N-Acetyl-L-glutamate ⇌ ADP + n-acetylglutamyl-phosphate in the cytosol. ATP:N-acetyl-L-glutamate 5-phosphotransferase (EC 2.7.2.8), encoded by WP_004575216.1.
- NADPH + H+ + n-acetylglutamyl-phosphate → NADP + Phosphate + 2-Acetamido-5-oxopentanoate in the cytosol. N-acetyl-L-glutamate-5-semialdehyde:NADP+ 5-oxidoreductase (phosphrylating) (EC 1.2.1.38), encoded by WP_010951765.1 or WP_010954475.1.
- 2-Oxoglutarate + N-Acetylornithine ⇌ L-Glutamate + 2-Acetamido-5-oxopentanoate in the cytosol. N2-Acetyl-L-ornithine:2-oxoglutarate aminotransferase (EC 2.6.1.11), encoded by WP_010951724.1.
- 2-Oxoglutarate + N2-Succinyl-L-ornithine ⇌ L-Glutamate + N-Succinyl-L-glutamate 5-semialdehyde in the cytosol. N2-succinyl-L-ornithine:2-oxoglutarate 5-aminotransferase (EC 2.6.1.13, 2.6.1.81), encoded by WP_010955178.1.
- ATP + L-Glutamate → ADP + L-Glutamyl 5-phosphate in the cytosol. ATP:L-glutamate 5-phosphotransferase (EC 2.7.2.11), encoded by WP_003247458.1.
- NADPH + H+ + L-Glutamyl 5-phosphate → NADP + Phosphate + L-Glutamate5-semialdehyde in the cytosol. L-glutamate-5-semialdehyde:NADP+ 5-oxidoreductase (phosphorylating) (EC 1.2.1.41), encoded by WP_004576854.1.
- H2O + NAD + L-Glutamate5-semialdehyde → NADH + L-Glutamate + 2 H+ in the cytosol. L-Glutamate 5-semialdehyde:NAD+ oxidoreductase (EC 1.2.1.88, 1.5.1.12), encoded by WP_010955523.1.
- Acetyl-CoA + L-Glutamate → CoA + H+ + N-Acetyl-L-glutamate in the cytosol. Acetyl-CoA:L-glutamate N-acetyltransferase (EC 2.3.1.1), encoded by WP_003253723.1 or WP_010952461.1 or WP_010951909.1 or WP_020190494.1 or WP_010953560.1 or WP_010954885.1 or WP_010954127.1 or WP_010954168.1 or WP_049587612.1 or WP_049586328.1 or WP_010952945.1 or WP_049588141.1 or WP_010952058.1 or WP_003248588.1 or WP_003249850.1 or WP_003255360.1 or WP_049586679.1 or WP_010954116.1 or WP_003250486.1 or WP_003253286.1 or WP_049587991.1 or WP_049587000.1.
- H2O + N-Succinyl-L-glutamate ⇌ L-Glutamate + Succinate in the cytosol. N-succinyl-L-glutamate amidohydrolase (EC 3.5.1.96), encoded by WP_010955173.1.
- H2O + gamma-Glutamyl-GABA ⇌ L-Glutamate + GABA in the cytosol. 4-(Glutamylamino)butanoate amidohydrolase (EC 3.5.1.94), encoded by WP_010953165.1 or WP_010955797.1.
- H2O + 4-Guanidinobutanoate ⇌ Urea + GABA in the cytosol. 4-Guanidinobutanoate amidinohydrolase (EC 3.5.3.7), encoded by WP_041166556.1.
- L-Glutamate5-semialdehyde → H2O + H+ + 1-Pyrroline-5-carboxylate in the cytosol. L-glutamate 5-semialdehyde dehydratase (spontaneous), no gene assigned.
- H2O + NAD + N-Succinyl-L-glutamate 5-semialdehyde → NADH + 2 H+ + N-Succinyl-L-glutamate in the cytosol. N-succinyl-L-glutamate 5-semialdehyde:NAD+ oxidoreductase (EC 1.2.1.-, 1.2.1.71), encoded by WP_010955175.1.
- H2O + 4-Guanidinobutanamide → NH3 + 4-Guanidinobutanoate in the cytosol. 4-Guanidinobutanamide amidohydrolase (EC 3.5.1.4), encoded by WP_010951731.1 or WP_010954673.1 or WP_197686810.1 or WP_010952072.1.
- L-Arginine + H+ → CO2 + Agmatine in the cytosol. L-arginine carboxy-lyase (agmatine-forming) (EC 4.1.1.19), encoded by WP_010951840.1.
- H2O + Agmatine → Urea + Putrescine in the cytosol. Agmatine amidinohydrolase (EC 3.5.3.11), encoded by WP_004576768.1.
- H2O + Agmatine → NH3 + N-Carbamoylputrescine in the cytosol. Agmatine iminohydrolase (EC 3.5.3.12), encoded by WP_010951636.1.
- L-Arginine + Succinyl-CoA → CoA + H+ + N2-Succinyl-L-arginine in the cytosol. succinyl-CoA:L-arginine N2-succinyltransferase (EC 2.3.1.109), encoded by WP_010955176.1 or WP_010955177.1.
- 2 H2O + 2 H+ + N2-Succinyl-L-arginine → CO2 + 2 NH3 + N2-Succinyl-L-ornithine in the cytosol. N2-succinyl-L-arginine iminohydrolase (decarboxylating) (EC 2.6.1.69, 3.5.3.23), encoded by WP_010955174.1.
- H2O + NADP + 4-Aminobutanal → NADPH + 2 H+ + GABA in the cytosol. 4-Aminobutyraldehyde:NAD+ oxidoreductase (EC 1.2.1.3), encoded by WP_010954328.1 or WP_010953599.1 or WP_024765054.1 or WP_010951822.1 or WP_010955657.1 or WP_049586925.1 or WP_010954488.1 or WP_060489779.1 or WP_010955785.1.
- H2O + NAD + 4-Aminobutanal → NADH + 2 H+ + GABA in the cytosol. 4-aminobutanal:NAD+ 1-oxidoreductase (EC 1.2.1.-, 1.2.1.19, 1.2.1.3), encoded by WP_010953710.1 or WP_010952574.1 or WP_010954328.1 or WP_010953599.1 or WP_024765054.1 or WP_010951822.1 or WP_010955657.1 or WP_049586925.1 or WP_010954488.1 or WP_060489779.1 or WP_010955785.1.
- H2O + 3 H+ + Allophanate → 2 CO2 + 2 NH3 in the cytosol. Urea-1-carboxylate amidohydrolase (EC 3.5.1.54), encoded by (WP_049586156.1 or WP_049586992.1) and (WP_010953824.1 or WP_010955244.1).